# Nicotinate and nicotinamide metabolism - Lactobacillus helveticus DPC 4571
KEGG pathway lhe00760
Organism: Lactobacillus helveticus DPC 4571 (Prokaryotes > Bacteria > Bacilli > Lactobacillus)
Derived from the reference map by orthology, which does not show that the pathway is active here.
Class: Metabolism > Metabolism of cofactors and vitamins

[Reactions]
* Nicotinate D-ribonucleotide <=> Deamino-NAD+. ATP + Nicotinate D-ribonucleotide <=> Diphosphate + Deamino-NAD+ (R03005, EC 2.7.7.18). Catalysed by nicotinate-nucleotide adenylyltransferase: lhv_1593.
* Deamino-NAD+ => NAD+. ATP + Deamino-NAD+ + Ammonia <=> AMP + Diphosphate + NAD+ (R00189, EC 6.3.1.5). Catalysed by NAD+ synthase: lhv_0541.
* Succinate semialdehyde => Succinate. Succinate semialdehyde + NAD+ + H2O <=> Succinate + NADH + H+ (R00713, EC 1.2.1.16). Catalysed by succinate-semialdehyde dehydrogenase / glutarate-semialdehyde dehydrogenase: lhv_1739.
* Succinate semialdehyde => Succinate. Succinate semialdehyde + NADP+ + H2O <=> Succinate + NADPH + H+ (R00714, EC 1.2.1.16, 1.2.1.79). Catalysed by succinate-semialdehyde dehydrogenase / glutarate-semialdehyde dehydrogenase: lhv_1739.
* Nicotinate D-ribonucleotide <=> Nicotinate. Nicotinate D-ribonucleotide + Diphosphate + ADP + Orthophosphate <=> Nicotinate + 5-Phospho-alpha-D-ribose 1-diphosphate + ATP + H2O + H+ (R01724, EC 6.3.4.21). Catalysed by nicotinate phosphoribosyltransferase: lhv_0540, lhv_0930.
* Nicotinamide D-ribonucleotide <=> NAD+. ATP + Nicotinamide D-ribonucleotide <=> Diphosphate + NAD+ (R00137, EC 2.7.7.18). Catalysed by nicotinate-nucleotide adenylyltransferase: lhv_1593.
* NAD+ => NADP+. ATP + NAD+ <=> ADP + NADP+ (R00104, EC 2.7.1.23). Catalysed by NAD+ kinase: lhv_0694.
* NAD+ => Nicotinamide. NAD+ + Histone N6-acetyl-L-lysine + H2O <=> Nicotinamide + Histone-L-lysine + O-Acetyl-ADP-ribose + H+ (R10633, EC 2.3.1.286). Catalysed by NAD-dependent protein deacetylase/lipoamidase: lhv_0128.
* NAD+ => Nicotinamide. NAD+ + Protein N6-acetyl-L-lysine + H2O <=> Nicotinamide + Protein lysine + O-Acetyl-ADP-ribose + H+ (R10634, EC 2.3.1.286). Catalysed by NAD-dependent protein deacetylase/lipoamidase: lhv_0128.
